Terpenoid backbone biosynthesis in an organism that the file does not name
Subsystem of ecModel (Yeast-Species-GEMs, ec_yHMPu5000034710_Kluyveromyces_dobzhanskii_GEM), a genome-scale metabolic model of an organism that the file does not name. It holds 84 reactions and 14 genes.

1. trans-pentaprenyltranstransferase (r_1047), EC 2.5.1.-
   isopentenyl diphosphate + pentaprenyl diphosphate → diphosphate + hexaprenyl diphosphate  (mitochondrion)
   Genes: A0A0A8L9J0_9SACH

2. acetyl-CoA C-acetyltransferase (r_0103), EC 2.3.1.9
   2 acetyl-CoA → acetoacetyl-CoA + CoA  (cytoplasm)
   Genes: A0A0A8L6J9_9SACH

3. acetyl-CoA C-acetyltransferase (reversible) (r_0103_REV), EC 2.3.1.9
   acetoacetyl-CoA + CoA → 2 acetyl-CoA  (cytoplasm)
   Genes: A0A0A8L6J9_9SACH

4. hydroxymethylglutaryl CoA synthase (No1) (r_0559No1)
   acetoacetyl-CoA + acetyl-CoA + H2O + 0.0041646 prot_A0A0A8L4H2 → 3-hydroxy-3-methylglutaryl-CoA + CoA + H+  (cytoplasm)
   Genes: A0A0A8L4H2_9SACH

5. hydroxymethylglutaryl CoA reductase (No1) (r_0558No1)
   3-hydroxy-3-methylglutaryl-CoA + 2 H+ + 2 NADPH + 0.012077 prot_A0A0A8KZR9 → (R)-mevalonate + CoA + 2 NADP(+)  (cytoplasm)
   Genes: A0A0A8KZR9_9SACH

6. mevalonate kinase (atp) (No1) (r_0735No1)
   (R)-mevalonate + ATP + 1.2684e-05 prot_A0A0A8L4J9 → (R)-5-phosphomevalonic acid + ADP + H+  (cytoplasm)
   Genes: A0A0A8L4J9_9SACH

7. phosphomevalonate kinase (No1) (r_0904No1)
   (R)-5-phosphomevalonic acid + ATP + 2.7233e-05 prot_A0A0A8L4B7 → (R)-5-diphosphomevalonic acid + ADP  (cytoplasm)
   Genes: A0A0A8L4B7_9SACH

8. mevalonate pyrophoshate decarboxylase (No1) (r_0739No1)
   (R)-5-diphosphomevalonic acid + ATP + 5.6689e-05 prot_A0A0A8LCH2 → ADP + CO2 + isopentenyl diphosphate + phosphate  (cytoplasm)
   Genes: A0A0A8LCH2_9SACH

9. dimethylallyltranstransferase (r_0355), EC 2.5.1.1, 2.5.1.10
   isopentenyl diphosphate + prenyl diphosphate(3-) → diphosphate + geranyl diphosphate  (cytoplasm)
   Genes: A0A0A8L0R2_9SACH

10. geranyltranstransferase (r_0462), EC 2.5.1.1, 2.5.1.10
   geranyl diphosphate + isopentenyl diphosphate → farnesyl diphosphate + diphosphate  (cytoplasm)
   Genes: A0A0A8L0R2_9SACH

11. farnesyltranstransferase (r_0373), EC 2.5.1.-, 2.5.1.1, 2.5.1.10, 2.5.1.29
   farnesyl diphosphate + isopentenyl diphosphate → geranylgeranyl diphosphate + diphosphate  (cytoplasm)
   Genes: A0A0A8L7V4_9SACH

12. isopentenyl-diphosphate D-isomerase (r_0667), EC 5.3.3.2
   isopentenyl diphosphate → prenyl diphosphate(3-)  (cytoplasm)
   Genes: A0A0A8LAM1_9SACH

13. isopentenyl-diphosphate D-isomerase (reversible) (r_0667_REV), EC 5.3.3.2
   prenyl diphosphate(3-) → isopentenyl diphosphate  (cytoplasm)
   Genes: A0A0A8LAM1_9SACH

14. mevalonate kinase (ctp) (No1) (r_0736No1)
   (R)-mevalonate + CTP + 1.2684e-05 prot_A0A0A8L4J9 → (R)-5-phosphomevalonic acid + CDP + H+  (cytoplasm)
   Genes: A0A0A8L4J9_9SACH

15. mevalonate kinase (gtp) (No1) (r_0737No1)
   (R)-mevalonate + GTP + 1.2684e-05 prot_A0A0A8L4J9 → (R)-5-phosphomevalonic acid + GDP + H+  (cytoplasm)
   Genes: A0A0A8L4J9_9SACH

16. mevalonate kinase (UTP) (No1) (r_0738No1)
   (R)-mevalonate + UTP + 1.2684e-05 prot_A0A0A8L4J9 → (R)-5-phosphomevalonic acid + H+ + UDP  (cytoplasm)
   Genes: A0A0A8L4J9_9SACH

17. acetyl-CoA C-acetyltransferase (r_0104), EC 2.3.1.9
   2 acetyl-CoA → acetoacetyl-CoA + CoA  (mitochondrion)
   Genes: A0A0A8L6J9_9SACH

18. acetyl-CoA C-acetyltransferase (reversible) (r_0104_REV), EC 2.3.1.9
   acetoacetyl-CoA + CoA → 2 acetyl-CoA  (mitochondrion)
   Genes: A0A0A8L6J9_9SACH

19. hydroxymethylglutaryl CoA synthase (No1) (r_0560No1)
   acetoacetyl-CoA [mitochondrion] + acetyl-CoA [mitochondrion] + H2O [mitochondrion] + 0.0041646 prot_A0A0A8L4H2 [cytoplasm] → 3-hydroxy-3-methylglutaryl-CoA [mitochondrion] + CoA [mitochondrion] + H+ [mitochondrion]
   Genes: A0A0A8L4H2_9SACH

20. CAAX farnesyltransferase (No1) (r_0249No1)
   4-hydroxybenzoate + nonaprenyl diphosphate + 0.0023148 prot_A0A0A8L758 + 0.0023148 prot_A0A0A8L9S4 → diphosphate + 2 H+ + nonaprenyl 4-hydroxybenzoate  (cytoplasm)
   Genes: A0A0A8L9S4_9SACH and A0A0A8L758_9SACH

21. CAAX farnesyltransferase (reversible) (No1) (r_0249_REVNo1)
   diphosphate + 2 H+ + nonaprenyl 4-hydroxybenzoate + 0.0023148 prot_A0A0A8L758 + 0.0023148 prot_A0A0A8L9S4 → 4-hydroxybenzoate + nonaprenyl diphosphate  (cytoplasm)
   Genes: A0A0A8L9S4_9SACH and A0A0A8L758_9SACH

22. cis-prenyltransferase step 01 (arm) (arm_r_0281)
   farnesyl diphosphate + isopentenyl diphosphate → pmet_r_0281  (lipid particle)
   Genes: A0A0A8L731_9SACH or A0A0A8LCF5_9SACH

23. cis-prenyltransferase step 01 (No1) (r_0281No1)
   pmet_r_0281 [lipid particle] + 8.4175e-05 prot_A0A0A8L731 [cytoplasm] → diphosphate [lipid particle] + geranylgeranyl diphosphate [lipid particle]
   Genes: A0A0A8L731_9SACH

24. cis-prenyltransferase step 02 (arm) (arm_r_0282)
   geranylgeranyl diphosphate + isopentenyl diphosphate → pmet_r_0282  (lipid particle)
   Genes: A0A0A8L731_9SACH or A0A0A8LCF5_9SACH

25. cis-prenyltransferase step 02 (No1) (r_0282No1)
   0.00081699 prot_A0A0A8L731 [cytoplasm] + pmet_r_0282 [lipid particle] → diphosphate [lipid particle] + pentaprenyl diphosphate [lipid particle]
   Genes: A0A0A8L731_9SACH

26. cis-prenyltransferase step 03 (arm) (arm_r_0283)
   isopentenyl diphosphate + pentaprenyl diphosphate → pmet_r_0283  (lipid particle)
   Genes: A0A0A8L731_9SACH or A0A0A8LCF5_9SACH

27. cis-prenyltransferase step 03 (No1) (r_0283No1)
   0.0075075 prot_A0A0A8L731 [cytoplasm] + pmet_r_0283 [lipid particle] → diphosphate [lipid particle] + hexaprenyl diphosphate [lipid particle]
   Genes: A0A0A8L731_9SACH

28. cis-prenyltransferase step 04 (arm) (arm_r_0284)
   hexaprenyl diphosphate + isopentenyl diphosphate → pmet_r_0284  (lipid particle)
   Genes: A0A0A8L731_9SACH or A0A0A8LCF5_9SACH

29. cis-prenyltransferase step 04 (No1) (r_0284No1)
   0.0075075 prot_A0A0A8L731 [cytoplasm] + pmet_r_0284 [lipid particle] → diphosphate [lipid particle] + heptaprenyl diphosphate [lipid particle]
   Genes: A0A0A8L731_9SACH

30. cis-prenyltransferase step 05 (arm) (arm_r_0285)
   heptaprenyl diphosphate + isopentenyl diphosphate → pmet_r_0285  (lipid particle)
   Genes: A0A0A8L731_9SACH or A0A0A8LCF5_9SACH

31. cis-prenyltransferase step 05 (No1) (r_0285No1)
   0.0075075 prot_A0A0A8L731 [cytoplasm] + pmet_r_0285 [lipid particle] → diphosphate [lipid particle] + octaprenyl diphosphate [lipid particle]
   Genes: A0A0A8L731_9SACH

32. cis-prenyltransferase step 06 (arm) (arm_r_0286)
   isopentenyl diphosphate + octaprenyl diphosphate → pmet_r_0286  (lipid particle)
   Genes: A0A0A8L731_9SACH or A0A0A8LCF5_9SACH

33. cis-prenyltransferase step 06 (No1) (r_0286No1)
   0.0075075 prot_A0A0A8L731 [cytoplasm] + pmet_r_0286 [lipid particle] → diphosphate [lipid particle] + nonaprenyl diphosphate [lipid particle]
   Genes: A0A0A8L731_9SACH

34. cis-prenyltransferase step 07 (arm) (arm_r_0287)
   isopentenyl diphosphate + nonaprenyl diphosphate → pmet_r_0287  (lipid particle)
   Genes: A0A0A8L731_9SACH or A0A0A8LCF5_9SACH

35. cis-prenyltransferase step 07 (No1) (r_0287No1)
   0.0075075 prot_A0A0A8L731 [cytoplasm] + pmet_r_0287 [lipid particle] → decaprenyl diphosphate [lipid particle] + diphosphate [lipid particle]
   Genes: A0A0A8L731_9SACH

36. cis-prenyltransferase step 08 (arm) (arm_r_0288)
   decaprenyl diphosphate + isopentenyl diphosphate → pmet_r_0288  (lipid particle)
   Genes: A0A0A8L731_9SACH or A0A0A8LCF5_9SACH

37. cis-prenyltransferase step 08 (No1) (r_0288No1)
   0.0075075 prot_A0A0A8L731 [cytoplasm] + pmet_r_0288 [lipid particle] → diphosphate [lipid particle] + undecaprenyl diphosphate [lipid particle]
   Genes: A0A0A8L731_9SACH

38. cis-prenyltransferase step 09 (arm) (arm_r_0289)
   isopentenyl diphosphate + undecaprenyl diphosphate → pmet_r_0289  (lipid particle)
   Genes: A0A0A8L731_9SACH or A0A0A8LCF5_9SACH

39. cis-prenyltransferase step 09 (No1) (r_0289No1)
   0.0075075 prot_A0A0A8L731 [cytoplasm] + pmet_r_0289 [lipid particle] → diphosphate [lipid particle] + dodecaprenyl diphosphate [lipid particle]
   Genes: A0A0A8L731_9SACH

40. cis-prenyltransferase step 10 (arm) (arm_r_0290)
   dodecaprenyl diphosphate + isopentenyl diphosphate → pmet_r_0290  (lipid particle)
   Genes: A0A0A8L731_9SACH or A0A0A8LCF5_9SACH

41. cis-prenyltransferase step 10 (No1) (r_0290No1)
   0.0075075 prot_A0A0A8L731 [cytoplasm] + pmet_r_0290 [lipid particle] → diphosphate [lipid particle] + tridecaprenyl diphosphate [lipid particle]
   Genes: A0A0A8L731_9SACH

42. cis-prenyltransferase step 11 (arm) (arm_r_0291)
   isopentenyl diphosphate + tridecaprenyl diphosphate → pmet_r_0291  (lipid particle)
   Genes: A0A0A8L731_9SACH or A0A0A8LCF5_9SACH

43. cis-prenyltransferase step 11 (No1) (r_0291No1)
   0.0075075 prot_A0A0A8L731 [cytoplasm] + pmet_r_0291 [lipid particle] → diphosphate [lipid particle] + tetradecaprenyl diphosphate [lipid particle]
   Genes: A0A0A8L731_9SACH

44. cis-prenyltransferase step 12 (arm) (arm_r_0292)
   isopentenyl diphosphate + tetradecaprenyl diphosphate → pmet_r_0292  (lipid particle)
   Genes: A0A0A8L731_9SACH or A0A0A8LCF5_9SACH

45. cis-prenyltransferase step 12 (No1) (r_0292No1)
   0.0075075 prot_A0A0A8L731 [cytoplasm] + pmet_r_0292 [lipid particle] → diphosphate [lipid particle] + pentadecaprenyl diphosphate [lipid particle]
   Genes: A0A0A8L731_9SACH

46. cis-prenyltransferase step 13 (arm) (arm_r_0293)
   isopentenyl diphosphate + pentadecaprenyl diphosphate → pmet_r_0293  (lipid particle)
   Genes: A0A0A8L731_9SACH or A0A0A8LCF5_9SACH

47. cis-prenyltransferase step 13 (No1) (r_0293No1)
   0.0075075 prot_A0A0A8L731 [cytoplasm] + pmet_r_0293 [lipid particle] → diphosphate [lipid particle] + hexadecaprenyl diphosphate [lipid particle]
   Genes: A0A0A8L731_9SACH

48. cis-prenyltransferase step 14 (arm) (arm_r_0294)
   hexadecaprenyl diphosphate + isopentenyl diphosphate → pmet_r_0294  (lipid particle)
   Genes: A0A0A8L731_9SACH or A0A0A8LCF5_9SACH

49. cis-prenyltransferase step 14 (No1) (r_0294No1)
   0.0075075 prot_A0A0A8L731 [cytoplasm] + pmet_r_0294 [lipid particle] → diphosphate [lipid particle] + heptadecaprenyl diphosphate [lipid particle]
   Genes: A0A0A8L731_9SACH

50. cis-prenyltransferase step 15 (arm) (arm_r_0295)
   heptadecaprenyl diphosphate + isopentenyl diphosphate → pmet_r_0295  (lipid particle)
   Genes: A0A0A8L731_9SACH or A0A0A8LCF5_9SACH

51. cis-prenyltransferase step 15 (No1) (r_0295No1)
   0.0075075 prot_A0A0A8L731 [cytoplasm] + pmet_r_0295 [lipid particle] → diphosphate [lipid particle] + octadecaprenyl diphosphate [lipid particle]
   Genes: A0A0A8L731_9SACH

52. cis-prenyltransferase step 16 (arm) (arm_r_0296)
   isopentenyl diphosphate + octadecaprenyl diphosphate → pmet_r_0296  (lipid particle)
   Genes: A0A0A8L731_9SACH or A0A0A8LCF5_9SACH

53. cis-prenyltransferase step 16 (No1) (r_0296No1)
   0.0075075 prot_A0A0A8L731 [cytoplasm] + pmet_r_0296 [lipid particle] → diphosphate [lipid particle] + nonadecaprenyl diphosphate [lipid particle]
   Genes: A0A0A8L731_9SACH

54. cis-prenyltransferase step 17 (arm) (arm_r_0297)
   isopentenyl diphosphate + nonadecaprenyl diphosphate → pmet_r_0297  (lipid particle)
   Genes: A0A0A8L731_9SACH or A0A0A8LCF5_9SACH

55. cis-prenyltransferase step 17 (No1) (r_0297No1)
   0.0075075 prot_A0A0A8L731 [cytoplasm] + pmet_r_0297 [lipid particle] → diphosphate [lipid particle] + icosaprenyl diphosphate [lipid particle]
   Genes: A0A0A8L731_9SACH

56. cis-prenyltransferase step 18 (arm) (arm_r_0298)
   icosaprenyl diphosphate + isopentenyl diphosphate → pmet_r_0298  (lipid particle)
   Genes: A0A0A8L731_9SACH or A0A0A8LCF5_9SACH

57. cis-prenyltransferase step 18 (No1) (r_0298No1)
   0.0075075 prot_A0A0A8L731 [cytoplasm] + pmet_r_0298 [lipid particle] → diphosphate [lipid particle] + henicosaprenyl diphosphate [lipid particle]
   Genes: A0A0A8L731_9SACH

58. cis-prenyltransferase step 19 (arm) (arm_r_0299)
   henicosaprenyl diphosphate + isopentenyl diphosphate → pmet_r_0299  (lipid particle)
   Genes: A0A0A8L731_9SACH or A0A0A8LCF5_9SACH

59. cis-prenyltransferase step 19 (No1) (r_0299No1)
   0.0075075 prot_A0A0A8L731 [cytoplasm] + pmet_r_0299 [lipid particle] → diphosphate [lipid particle] + docosaprenyl diphosphate [lipid particle]
   Genes: A0A0A8L731_9SACH

60. cis-prenyltransferase step 19 (No2) (r_0299No2)
   0.0075075 prot_A0A0A8LCF5 [cytoplasm] + pmet_r_0299 [lipid particle] → diphosphate [lipid particle] + docosaprenyl diphosphate [lipid particle]
   Genes: A0A0A8LCF5_9SACH

61. cis-prenyltransferase step 18 (No2) (r_0298No2)
   0.0075075 prot_A0A0A8LCF5 [cytoplasm] + pmet_r_0298 [lipid particle] → diphosphate [lipid particle] + henicosaprenyl diphosphate [lipid particle]
   Genes: A0A0A8LCF5_9SACH

62. cis-prenyltransferase step 17 (No2) (r_0297No2)
   0.0075075 prot_A0A0A8LCF5 [cytoplasm] + pmet_r_0297 [lipid particle] → diphosphate [lipid particle] + icosaprenyl diphosphate [lipid particle]
   Genes: A0A0A8LCF5_9SACH

63. cis-prenyltransferase step 16 (No2) (r_0296No2)
   0.0075075 prot_A0A0A8LCF5 [cytoplasm] + pmet_r_0296 [lipid particle] → diphosphate [lipid particle] + nonadecaprenyl diphosphate [lipid particle]
   Genes: A0A0A8LCF5_9SACH

64. cis-prenyltransferase step 15 (reversible) (arm) (arm_r_0295_REV)
   diphosphate + octadecaprenyl diphosphate → pmet_r_0295_REV  (lipid particle)
   Genes: A0A0A8L731_9SACH or A0A0A8LCF5_9SACH

65. cis-prenyltransferase step 15 (reversible) (No1) (r_0295_REVNo1)
   8.4175e-05 prot_A0A0A8L731 [cytoplasm] + pmet_r_0295_REV [lipid particle] → heptadecaprenyl diphosphate [lipid particle] + isopentenyl diphosphate [lipid particle]
   Genes: A0A0A8L731_9SACH

66. cis-prenyltransferase step 14 (reversible) (arm) (arm_r_0294_REV)
   diphosphate + heptadecaprenyl diphosphate → pmet_r_0294_REV  (lipid particle)
   Genes: A0A0A8L731_9SACH or A0A0A8LCF5_9SACH

67. cis-prenyltransferase step 14 (reversible) (No1) (r_0294_REVNo1)
   8.4175e-05 prot_A0A0A8L731 [cytoplasm] + pmet_r_0294_REV [lipid particle] → hexadecaprenyl diphosphate [lipid particle] + isopentenyl diphosphate [lipid particle]
   Genes: A0A0A8L731_9SACH

68. cis-prenyltransferase step 14 (reversible) (No2) (r_0294_REVNo2)
   8.4175e-05 prot_A0A0A8LCF5 [cytoplasm] + pmet_r_0294_REV [lipid particle] → hexadecaprenyl diphosphate [lipid particle] + isopentenyl diphosphate [lipid particle]
   Genes: A0A0A8LCF5_9SACH

69. cis-prenyltransferase step 15 (reversible) (No2) (r_0295_REVNo2)
   8.4175e-05 prot_A0A0A8LCF5 [cytoplasm] + pmet_r_0295_REV [lipid particle] → heptadecaprenyl diphosphate [lipid particle] + isopentenyl diphosphate [lipid particle]
   Genes: A0A0A8LCF5_9SACH

70. cis-prenyltransferase step 15 (No2) (r_0295No2)
   0.0075075 prot_A0A0A8LCF5 [cytoplasm] + pmet_r_0295 [lipid particle] → diphosphate [lipid particle] + octadecaprenyl diphosphate [lipid particle]
   Genes: A0A0A8LCF5_9SACH

71. cis-prenyltransferase step 14 (No2) (r_0294No2)
   0.0075075 prot_A0A0A8LCF5 [cytoplasm] + pmet_r_0294 [lipid particle] → diphosphate [lipid particle] + heptadecaprenyl diphosphate [lipid particle]
   Genes: A0A0A8LCF5_9SACH

72. cis-prenyltransferase step 13 (No2) (r_0293No2)
   0.0075075 prot_A0A0A8LCF5 [cytoplasm] + pmet_r_0293 [lipid particle] → diphosphate [lipid particle] + hexadecaprenyl diphosphate [lipid particle]
   Genes: A0A0A8LCF5_9SACH

73. cis-prenyltransferase step 12 (No2) (r_0292No2)
   0.0075075 prot_A0A0A8LCF5 [cytoplasm] + pmet_r_0292 [lipid particle] → diphosphate [lipid particle] + pentadecaprenyl diphosphate [lipid particle]
   Genes: A0A0A8LCF5_9SACH

74. cis-prenyltransferase step 11 (No2) (r_0291No2)
   0.0075075 prot_A0A0A8LCF5 [cytoplasm] + pmet_r_0291 [lipid particle] → diphosphate [lipid particle] + tetradecaprenyl diphosphate [lipid particle]
   Genes: A0A0A8LCF5_9SACH

75. cis-prenyltransferase step 10 (No2) (r_0290No2)
   0.0075075 prot_A0A0A8LCF5 [cytoplasm] + pmet_r_0290 [lipid particle] → diphosphate [lipid particle] + tridecaprenyl diphosphate [lipid particle]
   Genes: A0A0A8LCF5_9SACH

76. cis-prenyltransferase step 09 (No2) (r_0289No2)
   0.0075075 prot_A0A0A8LCF5 [cytoplasm] + pmet_r_0289 [lipid particle] → diphosphate [lipid particle] + dodecaprenyl diphosphate [lipid particle]
   Genes: A0A0A8LCF5_9SACH

77. cis-prenyltransferase step 08 (No2) (r_0288No2)
   0.0075075 prot_A0A0A8LCF5 [cytoplasm] + pmet_r_0288 [lipid particle] → diphosphate [lipid particle] + undecaprenyl diphosphate [lipid particle]
   Genes: A0A0A8LCF5_9SACH

78. cis-prenyltransferase step 07 (No2) (r_0287No2)
   0.0075075 prot_A0A0A8LCF5 [cytoplasm] + pmet_r_0287 [lipid particle] → decaprenyl diphosphate [lipid particle] + diphosphate [lipid particle]
   Genes: A0A0A8LCF5_9SACH

79. cis-prenyltransferase step 06 (No2) (r_0286No2)
   0.0075075 prot_A0A0A8LCF5 [cytoplasm] + pmet_r_0286 [lipid particle] → diphosphate [lipid particle] + nonaprenyl diphosphate [lipid particle]
   Genes: A0A0A8LCF5_9SACH

80. cis-prenyltransferase step 05 (No2) (r_0285No2)
   0.0075075 prot_A0A0A8LCF5 [cytoplasm] + pmet_r_0285 [lipid particle] → diphosphate [lipid particle] + octaprenyl diphosphate [lipid particle]
   Genes: A0A0A8LCF5_9SACH

81. cis-prenyltransferase step 04 (No2) (r_0284No2)
   0.0075075 prot_A0A0A8LCF5 [cytoplasm] + pmet_r_0284 [lipid particle] → diphosphate [lipid particle] + heptaprenyl diphosphate [lipid particle]
   Genes: A0A0A8LCF5_9SACH

82. cis-prenyltransferase step 03 (No2) (r_0283No2)
   0.0075075 prot_A0A0A8LCF5 [cytoplasm] + pmet_r_0283 [lipid particle] → diphosphate [lipid particle] + hexaprenyl diphosphate [lipid particle]
   Genes: A0A0A8LCF5_9SACH

83. cis-prenyltransferase step 02 (No2) (r_0282No2)
   0.00081699 prot_A0A0A8LCF5 [cytoplasm] + pmet_r_0282 [lipid particle] → diphosphate [lipid particle] + pentaprenyl diphosphate [lipid particle]
   Genes: A0A0A8LCF5_9SACH

84. cis-prenyltransferase step 01 (No2) (r_0281No2)
   pmet_r_0281 [lipid particle] + 8.4175e-05 prot_A0A0A8LCF5 [cytoplasm] → diphosphate [lipid particle] + geranylgeranyl diphosphate [lipid particle]
   Genes: A0A0A8LCF5_9SACH

Genes: A0A0A8L6J9_9SACH, A0A0A8L0R2_9SACH, A0A0A8L7V4_9SACH, A0A0A8LAM1_9SACH, A0A0A8L9J0_9SACH, A0A0A8L9S4_9SACH, A0A0A8L758_9SACH, A0A0A8L731_9SACH, A0A0A8LCF5_9SACH, A0A0A8KZR9_9SACH, A0A0A8L4H2_9SACH, A0A0A8L4J9_9SACH, A0A0A8LCH2_9SACH, A0A0A8L4B7_9SACH